One subsystem of AGORA2 Acinetobacter baumannii NIPH 1362, a genome-scale metabolic model of Acinetobacter baumannii NIPH 1362, version 2.01: 13 reactions and 13 genes.

1. 5aizc decarboxylase, EC 4.1.1.21
   5-amino-1-(5-phospho-D-ribosyl)imidazole-4-carboxylate + H+ -> 5-amino-1-(5-phospho-D-ribosyl)imidazole + CO2  (cytosol)
   Genes: (F982_RS18870 and F982_RS18865) or F982_RS18865 or F982_RS18870
   MetaNetX MNXR81638

2. Adenosine Deaminase, EC 3.5.4.4
   Adenosine + H2O + H+ -> Inosine + Ammonium  (cytosol)
   Genes: F982_RS15710 or F982_RS13330
   Rhea 24411; KEGG R01560; MetaNetX MNXR95432

3. Purine-Nucleoside Phosphorylase (Inosine), EC 2.4.2.1, 2.4.2.15
   Inosine + phosphate <-> Hypoxanthine + alpha-D-Ribose 1-phosphate  (cytosol)
   Genes: F982_RS22560
   Rhea 27649; KEGG R01863; MetaNetX MNXR103347

4. Purine-Nucleoside Phosphorylase (Deoxyinosine), EC 2.4.2.1, 2.4.2.4
   Deoxyinosine + phosphate <-> 2-Deoxy-D-ribose 1-phosphate + Hypoxanthine  (cytosol)
   Genes: F982_RS22560
   Rhea 27753; KEGG R02748; MetaNetX MNXR103348

5. Purine-Nucleoside Phosphorylase (Deoxyadenosine), EC 2.4.2.1
   2-deoxyadenosine + phosphate <-> 2-Deoxy-D-ribose 1-phosphate + Adenine  (cytosol)
   Genes: F982_RS22560
   Rhea 27745; KEGG R02557; MetaNetX MNXR103344

6. Purine-Nucleoside Phosphorylase (Deoxyguanosine), EC 2.4.2.1, 2.4.2.4
   Deoxyguanosine + phosphate <-> 2-Deoxy-D-ribose 1-phosphate + Guanine  (cytosol)
   Genes: F982_RS22560
   Rhea 27741; KEGG R01969; MetaNetX MNXR103346

7. Guanine Deaminase, EC 3.5.4.3
   Guanine + H2O + H+ -> Ammonium + Xanthine  (cytosol)
   Genes: F982_RS18920
   Rhea 14668; KEGG R01676; MetaNetX MNXR100464

8. xanthine phosphoribosyltransferase, EC 2.4.2.22, 2.4.2.8
   5-Phospho-alpha-D-ribose 1-diphosphate + Xanthine -> Diphosphate + Xanthosine 5-phosphate  (cytosol)
   Genes: F982_RS18930 or F982_RS20400
   KEGG R02142; MetaNetX MNXR105243

9. Xanthine:NAD+ Oxidoreductase, EC 1.17.1.4
   H2O + NAD+ + Xanthine -> H+ + NADH + Urate  (cytosol)
   Genes: F982_RS06140 and F982_RS06145 and F982_RS06140
   MetaNetX MNXR5348

10. Purine-Nucleoside Phosphorylase (Guanosine), EC 2.4.2.1, 2.4.2.15
   Guanosine + phosphate <-> Guanine + alpha-D-Ribose 1-phosphate  (cytosol)
   Genes: F982_RS22560
   Rhea 13236; KEGG R02147; MetaNetX MNXR103345

11. Allantoate amidinohydrolase, EC 3.5.3.4
   allantoate + H2O <-> (-)-Ureidoglycolate + Urea  (cytosol)
   Genes: F982_RS22260
   MetaNetX MNXR665

12. (S)(+)-Allantoin racemase
   Allantoin <-> (R)-Allantoin  (cytosol)
   Genes: F982_RS11740
   MetaNetX MNXR93803

13. 5-Nucleotidase (IMP), EC 3.1.3.5, 3.1.3.99
   H2O + IMP -> Inosine + phosphate  (cytosol)
   Genes: F982_RS10205
   Rhea 27721; KEGG R01126; MetaNetX MNXR102030

Subsystem: Purine catabolism